# Nucleotide metabolism - Mycoplasmoides genitalium M6320
KEGG pathway mgx01232
Organism: Mycoplasmoides genitalium M6320 (Prokaryotes > Bacteria > Mycoplasmatota > Mycoplasmoides)
The steps and any description are KEGG's general ones. This genome's genes are matched to them by orthology.
Class: Pathway map

Deoxyribonucleotide biosynthesis, ADP/GDP/CDP/UDP => dATP/dGTP/dCTP/dUTP (module M00053, partly present)
(1) ADP => dADP. dADP + Thioredoxin disulfide + H2O <=> Thioredoxin + ADP (R02017, EC 1.17.4.1). Catalysed by ribonucleoside-diphosphate reductase alpha chain: CM1_01380; ribonucleoside-diphosphate reductase beta chain: nrdF (CM1_01370).
(2) dADP <=> dATP. Reaction R01137. No gene is listed for this step.
(3) New starting compound: GDP => dGDP. dGDP + Thioredoxin disulfide + H2O <=> GDP + Thioredoxin (R02019, EC 1.17.4.1). Catalysed by ribonucleoside-diphosphate reductase alpha chain: CM1_01380; ribonucleoside-diphosphate reductase beta chain: nrdF.
(4) dGDP <=> dGTP. Reaction R01857. No gene is listed for this step.
(5) New starting compound: CDP => dCDP. dCDP + Thioredoxin disulfide + H2O <=> Thioredoxin + CDP (R02024, EC 1.17.4.1). Catalysed by ribonucleoside-diphosphate reductase alpha chain: CM1_01380; ribonucleoside-diphosphate reductase beta chain: nrdF.
(6) dCDP <=> dCTP. Reaction R02326. No gene is listed for this step.
(7) New starting compound: UDP <=> dUDP. dUDP + Thioredoxin disulfide + H2O <=> Thioredoxin + UDP (R02018, EC 1.17.4.1). Catalysed by ribonucleoside-diphosphate reductase alpha chain: CM1_01380; ribonucleoside-diphosphate reductase beta chain: nrdF.
(8) dUDP <=> dUTP. Reaction R02331. No gene is listed for this step.

Pyrimidine deoxyribonucleotide biosynthesis, UDP => dTTP (module M00938, partly present)
(1) UDP <=> dUDP. Reaction R02018 (CM1_01380, nrdF), as in step 7 of module M00053.
(2) dUDP <=> dUTP. Reaction R02331. No gene is listed for this step.
(3) dUTP => dUMP. Reaction R02100. No gene is listed for this step.
(4) dUMP => dTMP. dUMP + 5,10-Methylenetetrahydrofolate <=> Dihydrofolate + dTMP (R02101, EC 2.1.1.45). Catalysed by thymidylate synthase: thyA (CM1_01360).
(5) dTMP => dTDP. ATP + dTMP <=> ADP + dTDP (R02094, EC 2.7.4.9). Catalysed by dTMP kinase: CM1_00030.
(6) dTDP <=> dTTP. Reaction R02093. No gene is listed for this step.

Further reactions
  Inosine <=> Hypoxanthine. Inosine + Orthophosphate <=> Hypoxanthine + alpha-D-Ribose 1-phosphate (R01863, EC 2.4.2.1). Catalysed by purine-nucleoside phosphorylase: CM1_00245.
  AMP <=> ADP. ATP + AMP <=> 2 ADP (R00127, EC 2.7.4.3). Catalysed by adenylate kinase: CM1_00990.
  GMP <=> GDP. ATP + GMP <=> ADP + GDP (R00332, EC 2.7.4.8). Catalysed by guanylate kinase: CM1_00620.
  UMP <=> UDP. ATP + UMP <=> ADP + UDP (R00158, EC 2.7.4.22). Catalysed by uridylate kinase: CM1_02600.
  Guanosine <=> Guanine. Guanosine + Orthophosphate <=> Guanine + alpha-D-Ribose 1-phosphate (R02147, EC 2.4.2.1). Catalysed by purine-nucleoside phosphorylase: CM1_00245.
  Adenine <=> AMP. AMP + Diphosphate <=> Adenine + 5-Phospho-alpha-D-ribose 1-diphosphate (R00190, EC 2.4.2.7). Catalysed by adenine phosphoribosyltransferase: CM1_01665.
  Hypoxanthine => IMP. IMP + Diphosphate <=> Hypoxanthine + 5-Phospho-alpha-D-ribose 1-diphosphate (R01132, EC 2.4.2.8). Catalysed by hypoxanthine phosphoribosyltransferase: CM1_02740.
  Deoxyguanosine <=> Guanine. Deoxyguanosine + Orthophosphate <=> Guanine + 2-Deoxy-D-ribose 1-phosphate (R01969, EC 2.4.2.1). Catalysed by purine-nucleoside phosphorylase: CM1_00245.
  Guanine => GMP. GMP + Diphosphate <=> Guanine + 5-Phospho-alpha-D-ribose 1-diphosphate (R01229, EC 2.4.2.8). Catalysed by hypoxanthine phosphoribosyltransferase: CM1_02740.
  dGMP <=> dGDP. ATP + dGMP <=> ADP + dGDP (R02090, EC 2.7.4.8). Catalysed by guanylate kinase: CM1_00620.
  Uracil => UMP. UMP + Diphosphate <=> Uracil + 5-Phospho-alpha-D-ribose 1-diphosphate (R00966, EC 2.4.2.9). Catalysed by uracil phosphoribosyltransferase: upp (CM1_00140).
  Uridine => UMP. ATP + Uridine <=> ADP + UMP (R00964, EC 2.7.1.48). Catalysed by uridine kinase: CM1_02325.
  Uridine => UMP. GTP + Uridine <=> GDP + UMP (R00968, EC 2.7.1.48). Catalysed by uridine kinase: CM1_02325.
  Cytidine => CMP. ATP + Cytidine <=> ADP + CMP (R00513, EC 2.7.1.48). Catalysed by uridine kinase: CM1_02325.
  CMP <=> CDP. ATP + CMP <=> ADP + CDP (R00512, EC 2.7.4.25). Catalysed by CMP/dCMP kinase: cmk (CM1_01985).
  Cytidine => CMP. GTP + Cytidine <=> GDP + CMP (R00517, EC 2.7.1.48). Catalysed by uridine kinase: CM1_02325.
  Cytidine => Uridine. Cytidine + H2O <=> Uridine + Ammonia (R01878, EC 3.5.4.5). Catalysed by cytidine deaminase: CM1_00260.
  dUMP => dUDP. ATP + dUMP <=> ADP + dUDP (R02098, EC 2.7.4.9). Catalysed by dTMP kinase: CM1_00030.
  Deoxyuridine => dUMP. ATP + Deoxyuridine <=> ADP + dUMP (R02099, EC 2.7.1.21). Catalysed by thymidine kinase: CM1_00160.
  dCMP <=> dCDP. ATP + dCMP <=> ADP + dCDP (R01665, EC 2.7.4.25). Catalysed by CMP/dCMP kinase: cmk.
  Deoxycytidine => Deoxyuridine. Deoxycytidine + H2O <=> Deoxyuridine + Ammonia (R02485, EC 3.5.4.5). Catalysed by cytidine deaminase: CM1_00260.
  Thymidine => dTMP. ATP + Thymidine <=> ADP + dTMP (R01567, EC 2.7.1.21). Catalysed by thymidine kinase: CM1_00160.
  Thymidine <=> Thymine. Thymidine + Orthophosphate <=> Thymine + 2-Deoxy-D-ribose 1-phosphate (R01570, EC 2.4.2.4). Catalysed by thymidine phosphorylase: deoA (CM1_00255).
  Adenosine <=> Adenine. Adenosine + Orthophosphate <=> Adenine + alpha-D-Ribose 1-phosphate (R01561, EC 2.4.2.1). Catalysed by purine-nucleoside phosphorylase: CM1_00245.
  Xanthine => Xanthosine 5'-phosphate. Xanthosine 5'-phosphate + Diphosphate <=> Xanthine + 5-Phospho-alpha-D-ribose 1-diphosphate (R02142, EC 2.4.2.8). Catalysed by hypoxanthine phosphoribosyltransferase: CM1_02740.
  Xanthosine <=> Xanthine. Xanthosine + Orthophosphate <=> Xanthine + alpha-D-Ribose 1-phosphate (R02297, EC 2.4.2.1). Catalysed by purine-nucleoside phosphorylase: CM1_00245.
  Deoxyinosine <=> Hypoxanthine. Deoxyinosine + Orthophosphate <=> Hypoxanthine + 2-Deoxy-D-ribose 1-phosphate (R02748, EC 2.4.2.1). Catalysed by purine-nucleoside phosphorylase: CM1_00245.
  dAMP <=> dADP. ATP + dAMP <=> ADP + dADP (R01547, EC 2.7.4.3). Catalysed by adenylate kinase: CM1_00990.
  Deoxyadenosine <=> Adenine. Deoxyadenosine + Orthophosphate <=> Adenine + 2-Deoxy-D-ribose 1-phosphate (R02557, EC 2.4.2.1). Catalysed by purine-nucleoside phosphorylase: CM1_00245.
